Thiamine metabolism in Clostridioides difficile QCD 97b34
Subsystem of AGORA2 Clostridioides difficile QCD 97b34, a genome-scale metabolic model of Clostridioides difficile QCD 97b34, version 2.01. It holds 13 reactions and 24 genes.

- 5-amino-1-(5-phospho-D-ribosyl)imidazole + Water → 4-Amino-5-hydroxymethyl-2-methylpyrimidine + glycolaldehyde + 0.5 O2 + hydrogenphosphate in the cytosol. 4-amino-5-hydroxymethyl-2-methylpyrimidine synthetase, encoded by QAD_RS0208970 or QAD_RS0200770. MetaNetX MNXR80464.
- 4-Amino-5-hydroxymethyl-2-methylpyrimidine + ATP → 4-Amino-2-methyl-5-phosphomethylpyrimidine + ADP + proton in the cytosol. hydroxymethylpyrimidine kinase (ATP) (EC 2.7.1.49), encoded by QAD_RS0208450. MetaNetX MNXR2985.
- 4-Amino-2-methyl-5-phosphomethylpyrimidine + ATP → 2-Methyl-4-amino-5-hydroxymethylpyrimidine diphosphate + ADP in the cytosol. phosphomethylpyrimidine kinase (EC 2.7.4.7), encoded by 479833.4.1212_18.peg. MetaNetX MNXR69768.
- 2-Methyl-4-amino-5-hydroxymethylpyrimidine diphosphate + 4-Methyl-5-(2-phosphoethyl)-thiazole + proton → Diphosphate + Thiamin monophosphate in the cytosol. thiamine-phosphate diphosphorylase (EC 2.5.1.3), encoded by QAD_RS0208460. MetaNetX MNXR55960.
- 2-Methyl-4-amino-5-hydroxymethylpyrimidine diphosphate + 4-Methyl-5-[2-(phosphonooxy)ethyl]-1,3-thiazole-2-carboxylate + 2 proton ⇌ Carbon dioxide + Diphosphate + Thiamin monophosphate in the cytosol. Thiamine-phosphate diphosphorylase, encoded by 479833.4.1214_5.peg.
- 5-amino-1-(5-phospho-D-ribosyl)imidazole + Water + Nicotinamide adenine dinucleotide → 4-Amino-2-methyl-5-phosphomethylpyrimidine + 2 Formate + 3 proton + Nicotinamide adenine dinucleotide - reduced in the cytosol. 4-amino-2-methyl-5-phosphomethylpyrimidine synthetase, no gene assigned. MetaNetX MNXR68362.
- 5-amino-1-(5-phospho-D-ribosyl)imidazole + S-Adenosyl-L-methionine → 4-Amino-2-methyl-5-phosphomethylpyrimidine + carbon monoxide + 5-Deoxyadenosine + Formate + 2 proton + L-methionine in the cytosol. 4-amino-2-methyl-5-phosphomethylpyrimidine synthetase, encoded by 479833.4.482_16.peg.
- Adenylyl-[ThiS protein] + S-sulfanylcysteine-[IscS protein] + Nicotinamide adenine dinucleotide phosphate - reduced ⇌ AMP + HS-[IscS protein] + Nicotinamide adenine dinucleotide phosphate + Thiocarboxy-[ThiS protein] in the cytosol. tRNA uracil 4-sulfurtransferase, encoded by 479833.4.315_15.peg.
- 1-deoxy-D-xylulose 5-phosphate + Iminoglycine + Thiocarboxy-[ThiS protein] ⇌ 2-[(2R,5Z)-2-Carboxy-4-methylthiazol-5(2H)-ylidene]ethyl phosphate + 2 Water + proton + [ThiS protein] in the cytosol. Thiazole synthase, encoded by 479833.4.1318.peg.
- ATP + L-cysteine + 1-deoxy-D-xylulose 5-phosphate + L-tyrosine → 4-Hydroxy-benzyl alcohol + 4-Methyl-5-(2-phosphoethyl)-thiazole + L-alanine + AMP + Carbon dioxide + Water + proton + Diphosphate in the cytosol. thiazole phosphate synthesis, encoded by QAD_RS0208980 and unknown gene and (WP_009888559.1 or QAD_RS0204170 or QAD_RS0206400 or QAD_RS0218690 or QAD_RS0215185 or WP_009892319.1) and unknown gene and QAD_RS0208975 and QAD_RS0208985. MetaNetX MNXR69971.
- ATP + Thiamin → AMP + proton + Thiamine diphosphate in the cytosol. Thiamin Pyrophosphokinase (Ec 2.7.6.2), encoded by steA or QAD_RS0213145. KEGG R00619; MetaNetX MNXR104886.
- Water + Thiamin → 4-Amino-5-hydroxymethyl-2-methylpyrimidine + 4-Methyl-5-(2-hydroxyethyl)-thiazole + proton in the cytosol. thiaminase (EC 3.5.99.2), encoded by QAD_RS0205090 or WP_009888769.1. MetaNetX MNXR5106.
- 4-Methyl-5-(2-hydroxyethyl)-thiazole + ATP → 4-Methyl-5-(2-phosphoethyl)-thiazole + ADP + proton in the cytosol. hydroxyethylthiazole kinase (EC 2.7.1.50), encoded by QAD_RS0208455 or WP_009889496.1. MetaNetX MNXR2946.

Genes: QAD_RS0208970, QAD_RS0200770, 479833.4.482_16.peg, 479833.4.1318.peg, QAD_RS0208455, WP_009889496.1, QAD_RS0208450, 479833.4.1212_18.peg, 479833.4.315_15.peg, QAD_RS0208980, WP_009888559.1, QAD_RS0204170, QAD_RS0206400, QAD_RS0218690, QAD_RS0215185, WP_009892319.1, QAD_RS0208975, QAD_RS0208985, steA, QAD_RS0213145, QAD_RS0205090, WP_009888769.1, QAD_RS0208460, 479833.4.1214_5.peg